One subsystem of AGORA2 Mycobacterium abscessus 5S 1215, a genome-scale metabolic model of Mycobacterium abscessus 5S 1215, version 2.01: 5 reactions and 9 genes.
Reactions are grouped by the subsystem they have in other AGORA2 strains.

reaction | equation | compartment | EC | gene rule | PMID
(5-Glutamyl)-peptide:amino-acid 5-glutamyltransferase | L-3-Cyanoalanine + L-glutamate + proton ⇌ gamma-Glutamyl-beta-cyanoalanine + Water | cytoplasm | 2.3.2.2 | HJ84_RS02875 or HJ84_RS23430 | -
(5-Glutamyl)-peptide:amino-acid 5-glutamyltransferase | L-3-Cyanoalanine + L-glutamate + 2 proton → gamma-Glutamyl-3-aminopropiononitrile + Carbon dioxide + Water | cytoplasm | 2.3.2.2 | HJ84_RS02875 or HJ84_RS23430 | -
Alanyl Aminopeptidase (Cys-Gly) | L-cysteinylglycine + Water → L-cysteine + Glycine | cytoplasm | 3.4.11.1, 3.4.11.2, 3.4.11.23, 3.4.13.-, 3.4.13.18 | HJ84_RS10185 or HJ84_RS04405 or HJ84_RS13585 or HJ84_RS19650 or HJ84_RS02625 or HJ84_RS18175 | -
Gamma-glutamyltransferase | L-cysteinylglycine + L-glutamate → Reduced glutathione + Water | cytoplasm | 2.3.2.2 | HJ84_RS02875 or HJ84_RS23430 | -
Glutathione Peroxidase | 2 Reduced glutathione + Hydrogen peroxide → Oxidized glutathione + 2 Water | cytoplasm | 1.11.1.9 | HJ84_RS23385 | -

Subsystem: Glutathione metabolism